ZS_bin_16_pep (JianfengLiu1/Biohydrogen_GEMs_iMeta): Histidine metabolism
Organism: an organism or community that the file does not name
11 reactions and 10 genes.
The model file names no subsystems; reactions are grouped by the subsystem or pathway that their identifiers have in BiGG, VMH, KEGG or MetaCyc, so a group may be only a fragment of its pathway.

reaction | equation | compartment | EC | gene rule | PMID
ASLP | L-Aspartate + CO2 + Ammonium <-> N-Carbamoyl-L-aspartate + H2O + 2 H+ | cytosol | - | - | -
PRPPS: Phosphoribosylpyrophosphate synthetase | ATP + Alpha-D-Ribose 5-phosphate <-> AMP + H+ + 5-Phospho-alpha-D-ribose 1-diphosphate | cytosol | 2.7.6.1 | ZS_bin_16_GM000170 | -
ATPPRT: ATP phosphoribosyltransferase | ATP + 5-Phospho-alpha-D-ribose 1-diphosphate -> Diphosphate + 1-(5-Phosphoribosyl)-ATP | cytosol | 2.4.2.17 | ZS_bin_16_GM000912 | -
PRATPP: Phosphoribosyl-ATP pyrophosphatase | H2O + 1-(5-Phosphoribosyl)-ATP -> H+ + Diphosphate + 1-(5-Phosphoribosyl)-AMP | cytosol | 3.6.1.31 | ZS_bin_16_GM000910 or ZS_bin_16_GM000913 | -
PRAMPC: Phosphoribosyl-AMP cyclohydrolase | H2O + 1-(5-Phosphoribosyl)-AMP -> 1-(5-Phosphoribosyl)-5-[(5-phosphoribosylamino)methylideneamino]imidazole-4-carboxamide | cytosol | 3.5.4.19 | ZS_bin_16_GM000910 | -
PRMICI: 1-(5-phosphoribosyl)-5-[(5-phosphoribosylamino)methylideneamino)imidazole-4-carboxamide isomerase | 1-(5-Phosphoribosyl)-5-[(5-phosphoribosylamino)methylideneamino]imidazole-4-carboxamide <-> 5-[(5-phospho-1-deoxyribulos-1-ylamino)methylideneamino]-1-(5-phosphoribosyl)imidazole-4-carboxamide | cytosol | 5.3.1.16 | ZS_bin_16_GM000696 | -
IG3PS: Imidazole-glycerol-3-phosphate synthase | L-Glutamine + 5-[(5-phospho-1-deoxyribulos-1-ylamino)methylideneamino]-1-(5-phosphoribosyl)imidazole-4-carboxamide -> 5-Amino-1-(5-Phospho-D-ribosyl)imidazole-4-carboxamide + D-erythro-1-(Imidazol-4-yl)glycerol 3-phosphate + L-Glutamate + H+ | cytosol | 2.4.2.-, 4.1.3.- | ZS_bin_16_GM000695 and ZS_bin_16_GM000911 | -
IGPDH: Imidazoleglycerol-phosphate dehydratase | D-erythro-1-(Imidazol-4-yl)glycerol 3-phosphate -> H2O + 3-(Imidazol-4-yl)-2-oxopropyl phosphate | cytosol | 4.2.1.19 | ZS_bin_16_GM000694 | -
HSTPT: Histidinol-phosphate transaminase | L-Glutamate + 3-(Imidazol-4-yl)-2-oxopropyl phosphate -> 2-Oxoglutarate + L-Histidinol phosphate | cytosol | 2.6.1.9 | ZS_bin_16_GM000693 | -
HISTP: Histidinol-phosphatase | H2O + L-Histidinol phosphate -> L-Histidinol + Phosphate | cytosol | 3.1.3.15 | ZS_bin_16_GM000694 | -
HISTD: Histidinol dehydrogenase | H2O + L-Histidinol + 2 Nicotinamide adenine dinucleotide -> 3 H+ + L-Histidine + 2 Nicotinamide adenine dinucleotide - reduced | cytosol | 1.1.1.23 | ZS_bin_16_GM000289 | -